# Microbial metabolism in diverse environments - Dickeya ananatis (part 1 of 2)
KEGG pathway dad01120
Organism: Dickeya ananatis (Prokaryotes > Bacteria > Enterobacteria > Dickeya)
Genes are placed on KEGG's reference pathway by orthology. The organism may not use every step.
Only part of this genome's gene assignments is listed here.
Class: Pathway map

[Pentose phosphate pathway (Pentose phosphate cycle) (module M00004, complete in this genome)]
1) beta-D-Glucose 6-phosphate <=> D-Glucono-1,5-lactone 6-phosphate. beta-D-Glucose 6-phosphate + NADP+ <=> D-Glucono-1,5-lactone 6-phosphate + NADPH + H+ (R02736, EC 1.1.1.363, 1.1.1.49). Catalysed by glucose-6-phosphate 1-dehydrogenase: zwf (V6C41_17985). Alternatively: beta-D-Glucose 6-phosphate + NAD+ <=> D-Glucono-1,5-lactone 6-phosphate + NADH + H+ (R10907, EC 1.1.1.363). Catalysed by glucose-6-phosphate 1-dehydrogenase: zwf.
2) D-Glucono-1,5-lactone 6-phosphate <=> 6-Phospho-D-gluconate. D-Glucono-1,5-lactone 6-phosphate + H2O <=> 6-Phospho-D-gluconate (R02035, EC 3.1.1.31). Catalysed by 6-phosphogluconolactonase: pgl (V6C41_14405).
3) 6-Phospho-D-gluconate <=> D-Ribulose 5-phosphate. 6-Phospho-D-gluconate + NADP+ <=> D-Ribulose 5-phosphate + CO2 + NADPH + H+ (R01528, EC 1.1.1.44). Catalysed by 6-phosphogluconate dehydrogenase: gndA (V6C41_14560). Alternatively: 6-Phospho-D-gluconate + NAD+ <=> D-Ribulose 5-phosphate + CO2 + NADH + H+ (R10221, EC 1.1.1.343). Catalysed by 6-phosphogluconate dehydrogenase: gndA.
4) D-Ribulose 5-phosphate <=> D-Xylulose 5-phosphate (R01529, EC 5.1.3.1). Catalysed by ribulose-phosphate 3-epimerase: rpe (V6C41_06145).
5) From the product of step 3: D-Ribulose 5-phosphate <=> D-Ribose 5-phosphate. D-Ribose 5-phosphate <=> D-Ribulose 5-phosphate (R01056, EC 5.3.1.6). Catalysed by ribose 5-phosphate isomerase A: rpiA (V6C41_05065).
6) D-Ribose 5-phosphate + D-Xylulose 5-phosphate <=> Sedoheptulose 7-phosphate + D-Glyceraldehyde 3-phosphate. Sedoheptulose 7-phosphate + D-Glyceraldehyde 3-phosphate <=> D-Ribose 5-phosphate + D-Xylulose 5-phosphate (R01641, EC 2.2.1.1). Catalysed by transketolase: tkt (V6C41_05105), V6C41_10440.
7) Sedoheptulose 7-phosphate + D-Glyceraldehyde 3-phosphate <=> D-Erythrose 4-phosphate + D-Fructose 6-phosphate (R08575, EC 2.2.1.2). Catalysed by transaldolase: tal (V6C41_04975), tal (V6C41_11985).
8) D-Erythrose 4-phosphate + D-Xylulose 5-phosphate <=> D-Fructose 6-phosphate + D-Glyceraldehyde 3-phosphate. D-Fructose 6-phosphate + D-Glyceraldehyde 3-phosphate <=> D-Erythrose 4-phosphate + D-Xylulose 5-phosphate (R01067, EC 2.2.1.1). Catalysed by transketolase: tkt, V6C41_10440.
9) D-Fructose 6-phosphate <=> alpha-D-Glucose 6-phosphate. alpha-D-Glucose 6-phosphate <=> D-Fructose 6-phosphate (R13199, EC 5.3.1.9). Catalysed by glucose-6-phosphate isomerase: pgi (V6C41_05585).
10) alpha-D-Glucose 6-phosphate <=> beta-D-Glucose 6-phosphate (R02739, EC 5.1.3.15, 5.3.1.9). Catalysed by glucose-6-phosphate 1-epimerase: V6C41_18090; glucose-6-phosphate isomerase: pgi.

[Galacturonate degradation, bacteria, galacturonate => pyruvate + glyceraldehyde-3P (module M00631, complete in this genome)]
1) D-Galacturonate <=> D-Tagaturonate (R01983, EC 5.3.1.12). Catalysed by glucuronate isomerase: uxaC (V6C41_01270), uxaC (V6C41_11055).
2) D-Tagaturonate <=> D-Altronate. D-Altronate + NAD+ <=> D-Tagaturonate + NADH + H+ (R02555, EC 1.1.1.58). Catalysed by tagaturonate reductase: V6C41_11060.
3) D-Altronate <=> 2-Dehydro-3-deoxy-D-gluconate. D-Altronate <=> 2-Dehydro-3-deoxy-D-gluconate + H2O (R01540, EC 4.2.1.7). Catalysed by altronate hydrolase: V6C41_11065.
4) 2-Dehydro-3-deoxy-D-gluconate <=> 2-Dehydro-3-deoxy-6-phospho-D-gluconate. ATP + 2-Dehydro-3-deoxy-D-gluconate <=> ADP + 2-Dehydro-3-deoxy-6-phospho-D-gluconate (R01541, EC 2.7.1.45). Catalysed by 2-dehydro-3-deoxygluconokinase: kdgK (V6C41_07455).
5) 2-Dehydro-3-deoxy-6-phospho-D-gluconate <=> Pyruvate + D-Glyceraldehyde 3-phosphate. 2-Dehydro-3-deoxy-6-phospho-D-gluconate <=> D-Glyceraldehyde 3-phosphate + Pyruvate (R05605, EC 4.1.2.14). Catalysed by 2-dehydro-3-deoxyphosphogluconate aldolase / (4S)-4-hydroxy-2-oxoglutarate aldolase: V6C41_17990.

[Assimilatory sulfate reduction, sulfate => H2S (module M00176, complete in this genome)]
1) Sulfate <=> Adenylyl sulfate. ATP + Sulfate <=> Diphosphate + Adenylyl sulfate (R00529, EC 2.7.7.4). Catalysed by sulfate adenylyltransferase subunit 1: cysN (V6C41_03330); sulfate adenylyltransferase subunit 2: cysD (V6C41_03335).
2) Adenylyl sulfate <=> 3'-Phosphoadenylyl sulfate. ATP + Adenylyl sulfate <=> ADP + 3'-Phosphoadenylyl sulfate (R00509, EC 2.7.1.25). Catalysed by adenylylsulfate kinase: cysC (V6C41_03325).
3) 3'-Phosphoadenylyl sulfate <=> Sulfite. Thioredoxin + 3'-Phosphoadenylyl sulfate <=> Thioredoxin disulfide + Sulfite + Adenosine 3',5'-bisphosphate (R02021, EC 1.8.4.8). Catalysed by phosphoadenosine phosphosulfate reductase: V6C41_03345.
4) Sulfite <=> Hydrogen sulfide. Hydrogen sulfide + 3 NADP+ + 3 H2O <=> Sulfite + 3 NADPH + 3 H+ (R00858, EC 1.8.1.2). Catalysed by sulfite reductase (NADPH) flavoprotein alpha-component: cysJ (V6C41_03355); sulfite reductase (NADPH) hemoprotein beta-component: cysI (V6C41_03350).

[Phosphate acetyltransferase-acetate kinase pathway, acetyl-CoA => acetate (module M00579, complete in this genome)]
1) Acetyl-CoA <=> Acetyl phosphate. Acetyl-CoA + Orthophosphate <=> CoA + Acetyl phosphate (R00230, EC 2.3.1.8). Catalysed by phosphate acetyltransferase: pta (V6C41_00655).
2) Acetyl phosphate <=> Acetate. ATP + Acetate <=> ADP + Acetyl phosphate (R00315, EC 2.7.2.1). Catalysed by acetate kinase: ackA (V6C41_00650).

[CAM (Crassulacean acid metabolism), dark (module M00168, complete in this genome)]
1) Phosphoenolpyruvate + CO2 <=> Oxaloacetate. Orthophosphate + Oxaloacetate <=> H2O + Phosphoenolpyruvate + CO2 (R00345, EC 4.1.1.31). Catalysed by phosphoenolpyruvate carboxylase: ppc (V6C41_08055).
2) Oxaloacetate <=> (S)-Malate. (S)-Malate + NAD+ <=> Oxaloacetate + NADH + H+ (R00342, EC 1.1.1.37). Catalysed by malate dehydrogenase: mdh (V6C41_11200).

[Reductive citrate cycle (Arnon-Buchanan cycle) (module M00173, partly present)]
1) Acetyl-CoA <=> Pyruvate. 2 Reduced ferredoxin + Acetyl-CoA + CO2 + 2 H+ <=> 2 Oxidized ferredoxin + Pyruvate + CoA (R01196, EC 1.2.7.1). Catalysed by pyruvate-ferredoxin/flavodoxin oxidoreductase: nifJ (V6C41_05425), nifJ (V6C41_11735). Alternatively: Pyruvate + CoA + Oxidized flavodoxin <=> Acetyl-CoA + CO2 + Reduced flavodoxin (R10866, EC 1.2.8.1). Catalysed by pyruvate-ferredoxin/flavodoxin oxidoreductase: nifJ.
2) Pyruvate <=> Phosphoenolpyruvate. ATP + Pyruvate + H2O <=> AMP + Phosphoenolpyruvate + Orthophosphate (R00199, EC 2.7.9.2). Catalysed by pyruvate, water dikinase: V6C41_18715, ppsA (V6C41_20690).
3) Phosphoenolpyruvate <=> Oxaloacetate. Reaction R00345 (ppc), as in step 1 of module M00168.
4) Oxaloacetate <=> (S)-Malate. Reaction R00342 (mdh), as in step 2 of module M00168.
5) (S)-Malate <=> Fumarate. (S)-Malate <=> Fumarate + H2O (R01082, EC 4.2.1.2). Catalysed by fumarate hydratase, class I: fumA (V6C41_12230); fumarate hydratase, class II: fumC (V6C41_18475).
6) Fumarate <=> Succinate. Quinone + Succinate <=> Hydroquinone + Fumarate (R02164, EC 1.3.5.1). Catalysed by succinate dehydrogenase flavoprotein subunit: sdhA (V6C41_14205); succinate dehydrogenase iron-sulfur subunit: V6C41_14210; succinate dehydrogenase membrane anchor subunit: sdhD (V6C41_14200); succinate dehydrogenase flavoprotein subunit: frdA (V6C41_05540); succinate dehydrogenase iron-sulfur subunit: V6C41_05545; succinate dehydrogenase subunit C: frdC (V6C41_05550); succinate dehydrogenase subunit D: frdD (V6C41_05555). Alternatively: Succinate + NAD+ <=> Fumarate + NADH + H+ (R00402, EC 1.3.1.6). Catalysed by fumarate reductase (NADH): V6C41_11130.
7) Succinate <=> Succinyl-CoA. ATP + Succinate + CoA <=> ADP + Orthophosphate + Succinyl-CoA (R00405, EC 6.2.1.5). Catalysed by succinyl-CoA synthetase alpha subunit: sucD (V6C41_14230); succinyl-CoA synthetase beta subunit: sucC (V6C41_14225).
8) Succinyl-CoA <=> 2-Oxoglutarate. Reaction R01197.
9) 2-Oxoglutarate <=> Isocitrate. Isocitrate + NADP+ <=> 2-Oxoglutarate + CO2 + NADPH + H+ (R00267, EC 1.1.1.42). Catalysed by isocitrate dehydrogenase: icd (V6C41_19305).
10) Isocitrate <=> cis-Aconitate. Isocitrate <=> cis-Aconitate + H2O (R01900, EC 4.2.1.3). Catalysed by aconitate hydratase 2 / 2-methylisocitrate dehydratase: acnB (V6C41_04490), V6C41_16115.
11) cis-Aconitate <=> Citrate. Citrate <=> cis-Aconitate + H2O (R01325, EC 4.2.1.3). Catalysed by aconitate hydratase 2 / 2-methylisocitrate dehydratase: acnB, V6C41_16115.
12) Citrate <=> (3S)-Citryl-CoA. Reaction R01322.
13) (3S)-Citryl-CoA <=> Oxaloacetate + Acetyl-CoA. Reaction R00354.

[Reductive pentose phosphate cycle (Calvin cycle) (module M00165, partly present)]
1) CO2 + D-Ribulose 1,5-bisphosphate <=> 3-Phospho-D-glycerate. Reaction R00024.
2) 3-Phospho-D-glycerate <=> 3-Phospho-D-glyceroyl phosphate. ATP + 3-Phospho-D-glycerate <=> ADP + 3-Phospho-D-glyceroyl phosphate (R01512, EC 2.7.2.3). Catalysed by phosphoglycerate kinase: pgk (V6C41_05095).
3) 3-Phospho-D-glyceroyl phosphate <=> D-Glyceraldehyde 3-phosphate. D-Glyceraldehyde 3-phosphate + Orthophosphate + NAD+ <=> 3-Phospho-D-glyceroyl phosphate + NADH + H+ (R01061, EC 1.2.1.12). Catalysed by glyceraldehyde 3-phosphate dehydrogenase (phosphorylating): gapA (V6C41_18095).
4) D-Glyceraldehyde 3-phosphate <=> Glycerone phosphate (R01015, EC 5.3.1.1). Catalysed by triosephosphate isomerase (TIM): tpiA (V6C41_06950).
5) D-Glyceraldehyde 3-phosphate + Glycerone phosphate <=> D-Fructose 1,6-bisphosphate. D-Fructose 1,6-bisphosphate <=> Glycerone phosphate + D-Glyceraldehyde 3-phosphate (R01068, EC 4.1.2.13). Catalysed by fructose-bisphosphate aldolase, class II: fbaA (V6C41_05090).
6) D-Fructose 1,6-bisphosphate <=> D-Fructose 6-phosphate. D-Fructose 1,6-bisphosphate + H2O <=> D-Fructose 6-phosphate + Orthophosphate (R00762, EC 3.1.3.11). Catalysed by fructose-1,6-bisphosphatase II: glpX (V6C41_06930); fructose-1,6-bisphosphatase I: fbp (V6C41_05155).
7) D-Fructose 6-phosphate + D-Glyceraldehyde 3-phosphate <=> D-Erythrose 4-phosphate + D-Xylulose 5-phosphate. Reaction R01067 (tkt, V6C41_10440), as in step 8 of module M00004.
8) D-Erythrose 4-phosphate + Glycerone phosphate <=> Sedoheptulose 1,7-bisphosphate. Sedoheptulose 1,7-bisphosphate <=> Glycerone phosphate + D-Erythrose 4-phosphate (R01829, EC 4.1.2.13). Catalysed by fructose-bisphosphate aldolase, class II: fbaA.
9) From the product of step 7: D-Erythrose 4-phosphate + D-Fructose 6-phosphate <=> Sedoheptulose 7-phosphate + D-Glyceraldehyde 3-phosphate. Reaction R08575 (tal), as in step 7 of module M00004.
10) From the product of step 8: Sedoheptulose 1,7-bisphosphate <=> Sedoheptulose 7-phosphate. Reaction R01845.
11) Sedoheptulose 7-phosphate + D-Glyceraldehyde 3-phosphate <=> D-Ribose 5-phosphate + D-Xylulose 5-phosphate. Reaction R01641 (tkt, V6C41_10440), as in step 6 of module M00004.
12) D-Ribose 5-phosphate <=> D-Ribulose 5-phosphate. Reaction R01056 (rpiA), as in step 5 of module M00004.
13) From the product of step 11: D-Xylulose 5-phosphate <=> D-Ribulose 5-phosphate. Reaction R01529 (rpe), as in step 4 of module M00004.
14) D-Ribulose 5-phosphate <=> D-Ribulose 1,5-bisphosphate. ATP + D-Ribulose 5-phosphate <=> ADP + D-Ribulose 1,5-bisphosphate (R01523, EC 2.7.1.19). Catalysed by phosphoribulokinase: V6C41_06025.

[Methylcitrate cycle (module M00982, partly present)]
1) Oxaloacetate + Propanoyl-CoA <=> 2-Methylcitrate. Reaction R00931.
2) 2-Methylcitrate <=> 2-Methyl-trans-aconitate. Reaction R11263.
3) 2-Methyl-trans-aconitate <=> (Z)-But-2-ene-1,2,3-tricarboxylate. Reaction R11264.
4) (Z)-But-2-ene-1,2,3-tricarboxylate <=> (2S,3R)-3-Hydroxybutane-1,2,3-tricarboxylate. (2S,3R)-3-Hydroxybutane-1,2,3-tricarboxylate <=> (Z)-But-2-ene-1,2,3-tricarboxylate + H2O (R04425, EC 4.2.1.99). Catalysed by aconitate hydratase 2 / 2-methylisocitrate dehydratase: acnB, V6C41_16115.
5) (2S,3R)-3-Hydroxybutane-1,2,3-tricarboxylate <=> Succinate. (2S,3R)-3-Hydroxybutane-1,2,3-tricarboxylate <=> Pyruvate + Succinate (R00409, EC 4.1.3.30). Catalysed by isocitrate/methylisocitrate lyase: aceA (V6C41_05620).
6) Succinate <=> Fumarate. Reaction R02164 (sdhA, V6C41_14210, sdhD, frdA, V6C41_05545, frdC, frdD), as in step 6 of module M00173.
7) Fumarate <=> (S)-Malate. Reaction R01082 (fumA, fumC), as in step 5 of module M00173.
8) (S)-Malate <=> Oxaloacetate. Reaction R00342 (mdh), as in step 2 of module M00168. Alternatively: (S)-Malate + Quinone <=> Oxaloacetate + Hydroquinone (R00361, EC 1.1.5.4). Catalysed by malate dehydrogenase (quinone): mqo (V6C41_00885).

[Ectoine biosynthesis, aspartate => ectoine (module M00033, partly present)]
1) L-Aspartate <=> 4-Phospho-L-aspartate. ATP + L-Aspartate <=> ADP + 4-Phospho-L-aspartate (R00480, EC 2.7.2.4). Catalysed by aspartate kinase: lysC (V6C41_05590); bifunctional aspartokinase / homoserine dehydrogenase 1: thrA (V6C41_04995); bifunctional aspartokinase / homoserine dehydrogenase 2: V6C41_06860.
2) 4-Phospho-L-aspartate <=> L-Aspartate 4-semialdehyde. L-Aspartate 4-semialdehyde + Orthophosphate + NADP+ <=> 4-Phospho-L-aspartate + NADPH + H+ (R02291, EC 1.2.1.11). Catalysed by aspartate-semialdehyde dehydrogenase: asd (V6C41_06370).
3) L-Aspartate 4-semialdehyde <=> L-2,4-Diaminobutanoate. L-Glutamate + L-Aspartate 4-semialdehyde <=> 2-Oxoglutarate + L-2,4-Diaminobutanoate (R06977, EC 2.6.1.76). Catalysed by diaminobutyrate-2-oxoglutarate transaminase: V6C41_15980.
4) L-2,4-Diaminobutanoate <=> N(gamma)-Acetyldiaminobutyrate. Reaction R06978.
5) N(gamma)-Acetyldiaminobutyrate <=> Ectoine. Reaction R06979.

[Dissimilatory nitrate reduction, nitrate => ammonia (module M00530, partly present)]
1) Nitrate <=> Nitrite. Nitrite + Acceptor + H2O <=> Nitrate + Reduced acceptor (R00798, EC 1.7.99.-). Catalysed by nitrate reductase / nitrite oxidoreductase, alpha subunit: V6C41_19865; nitrate reductase / nitrite oxidoreductase, beta subunit: narH (V6C41_19860); nitrate reductase gamma subunit: narI (V6C41_19850). Alternatively: Nitrate + Hydroquinone <=> Nitrite + Quinone + H2O (R09497, EC 1.7.5.1). Catalysed by nitrate reductase / nitrite oxidoreductase, alpha subunit: V6C41_19865; nitrate reductase / nitrite oxidoreductase, beta subunit: narH; nitrate reductase gamma subunit: narI.
2) Nitrite <=> Ammonia. Reaction R00787 or R05712.

[Further reactions]
Acetyl-CoA <=> Malonyl-CoA. ATP + Acetyl-CoA + HCO3- <=> ADP + Orthophosphate + Malonyl-CoA (R00742, EC 6.4.1.2). Catalysed by acetyl-CoA carboxylase, biotin carboxylase subunit: accC (V6C41_09675), V6C41_16870; acetyl-CoA carboxylase carboxyl transferase subunit alpha: accA (V6C41_12915); acetyl-CoA carboxylase carboxyl transferase subunit beta: accD (V6C41_00730).
3-Hydroxypropionyl-CoA <=> Propenoyl-CoA. 3-Hydroxypropionyl-CoA <=> Propenoyl-CoA + H2O (R03045, EC 4.2.1.17). Catalysed by 3-hydroxyacyl-CoA dehydrogenase / enoyl-CoA hydratase / 3-hydroxybutyryl-CoA epimerase: fadJ (V6C41_00865); 3-hydroxyacyl-CoA dehydrogenase / enoyl-CoA hydratase / 3-hydroxybutyryl-CoA epimerase / enoyl-CoA isomerase: fadB (V6C41_07965).
Crotonoyl-CoA <=> (S)-3-Hydroxybutanoyl-CoA. (S)-3-Hydroxybutanoyl-CoA <=> Crotonoyl-CoA + H2O (R03026, EC 4.2.1.17). Catalysed by 3-hydroxyacyl-CoA dehydrogenase / enoyl-CoA hydratase / 3-hydroxybutyryl-CoA epimerase: fadJ; 3-hydroxyacyl-CoA dehydrogenase / enoyl-CoA hydratase / 3-hydroxybutyryl-CoA epimerase / enoyl-CoA isomerase: fadB.
(S)-3-Hydroxybutanoyl-CoA <=> Acetoacetyl-CoA. (S)-3-Hydroxybutanoyl-CoA + NAD+ <=> Acetoacetyl-CoA + NADH + H+ (R01975, EC 1.1.1.35). Catalysed by 3-hydroxyacyl-CoA dehydrogenase / enoyl-CoA hydratase / 3-hydroxybutyryl-CoA epimerase: fadJ; 3-hydroxyacyl-CoA dehydrogenase / enoyl-CoA hydratase / 3-hydroxybutyryl-CoA epimerase / enoyl-CoA isomerase: fadB.
Acetoacetyl-CoA <=> Acetyl-CoA. 2 Acetyl-CoA <=> CoA + Acetoacetyl-CoA (R00238, EC 2.3.1.16). Catalysed by acetyl-CoA acyltransferase: fadI (V6C41_00870), fadA (V6C41_07970).
2-Hydroxymuconate <=> gamma-Oxalocrotonate (R03966, EC 5.3.2.6). Catalysed by 4-oxalocrotonate tautomerase: V6C41_07450, pptA (V6C41_19725), V6C41_19815.
Acetaldehyde <=> Acetyl-CoA. Acetaldehyde + CoA + NAD+ <=> Acetyl-CoA + NADH + H+ (R00228, EC 1.2.1.10). Catalysed by acetaldehyde dehydrogenase / alcohol dehydrogenase: adhE (V6C41_18190).
2-Hydroxy-5-methyl-cis,cis-muconate <=> 2-Oxo-5-methyl-cis-muconate (R05389, EC 5.3.2.6). Catalysed by 4-oxalocrotonate tautomerase: V6C41_07450, pptA, V6C41_19815.
Oxaloacetate + Acetyl-CoA <=> Citrate. Citrate + CoA <=> Acetyl-CoA + H2O + Oxaloacetate (R00351, EC 2.3.3.1). Catalysed by citrate synthase: V6C41_14190.
Isocitrate <=> Oxalosuccinate. Isocitrate + NADP+ <=> Oxalosuccinate + NADPH + H+ (R01899, EC 1.1.1.42). Catalysed by isocitrate dehydrogenase: icd.
Oxalosuccinate <=> 2-Oxoglutarate. Oxalosuccinate <=> 2-Oxoglutarate + CO2 (R00268, EC 1.1.1.42). Catalysed by isocitrate dehydrogenase: icd.
2-Oxoglutarate <=> L-Glutamate. L-Glutamate + NADP+ + H2O <=> 2-Oxoglutarate + Ammonia + NADPH + H+ (R00248, EC 1.4.1.13). Catalysed by glutamate synthase (NADPH) large chain: gltB (V6C41_09930); glutamate synthase (NADPH) small chain: V6C41_09925.
5-Oxopentanoate <=> Glutarate. 5-Oxopentanoate + NAD+ + H2O <=> Glutarate + NADH + H+ (R02401, EC 1.2.1.20). Catalysed by succinate-semialdehyde dehydrogenase / glutarate-semialdehyde dehydrogenase: V6C41_19705, V6C41_19795.
Glycine <=> L-Serine. 5,10-Methylenetetrahydrofolate + Glycine + H2O <=> Tetrahydrofolate + L-Serine (R00945, EC 2.1.2.1). Catalysed by glycine hydroxymethyltransferase: glyA (V6C41_02035).
Hydroxypyruvate <=> D-Glycerate. D-Glycerate + NAD+ <=> Hydroxypyruvate + NADH + H+ (R01388, EC 1.1.1.81). Catalysed by glyoxylate/hydroxypyruvate/2-ketogluconate reductase: ghrB (V6C41_08695).
D-Glycerate <=> 2-Phospho-D-glycerate. D-Glycerate + ATP <=> 2-Phospho-D-glycerate + ADP (R08572, EC 2.7.1.165). Catalysed by glycerate 2-kinase: V6C41_03435.
2-Phospho-D-glycerate <=> Phosphoenolpyruvate. 2-Phospho-D-glycerate <=> Phosphoenolpyruvate + H2O (R00658, EC 4.2.1.11). Catalysed by enolase 1/2/3: eno (V6C41_03405).
5-Carboxy-2-pentenoyl-CoA <=> (3S)-3-Hydroxyadipyl-CoA. 5-Carboxy-2-pentenoyl-CoA + H2O <=> (3S)-3-Hydroxyadipyl-CoA (R06942, EC 4.2.1.17). Catalysed by 3-hydroxyacyl-CoA dehydrogenase / enoyl-CoA hydratase / 3-hydroxybutyryl-CoA epimerase: fadJ; 3-hydroxyacyl-CoA dehydrogenase / enoyl-CoA hydratase / 3-hydroxybutyryl-CoA epimerase / enoyl-CoA isomerase: fadB.
(3S)-3-Hydroxyadipyl-CoA <=> 3-Oxoadipyl-CoA. (3S)-3-Hydroxyadipyl-CoA + NAD+ <=> 3-Oxoadipyl-CoA + NADH + H+ (R06941, EC 1.1.1.35). Catalysed by 3-hydroxyacyl-CoA dehydrogenase / enoyl-CoA hydratase / 3-hydroxybutyryl-CoA epimerase: fadJ; 3-hydroxyacyl-CoA dehydrogenase / enoyl-CoA hydratase / 3-hydroxybutyryl-CoA epimerase / enoyl-CoA isomerase: fadB.
3-Oxoadipyl-CoA <=> Succinyl-CoA. Succinyl-CoA + Acetyl-CoA <=> CoA + 3-Oxoadipyl-CoA (R00829, EC 2.3.1.16). Catalysed by acetyl-CoA acyltransferase: fadI, fadA.
Acetate <=> Acetyl-CoA. ATP + Acetate + CoA <=> AMP + Diphosphate + Acetyl-CoA (R00235, EC 6.2.1.1). Catalysed by acetyl-CoA synthetase: acs (V6C41_11685).
CO2 <=> Formate. CO2 + Hydrogen <=> Formate (R12754, EC 1.17.98.5). Catalysed by formate dehydrogenase (hydrogenase) / hydrogen-dependent carbon dioxide reductase: fdhF (V6C41_15700).
10-Formyltetrahydrofolate <=> 5,10-Methenyltetrahydrofolate. 5,10-Methenyltetrahydrofolate + H2O <=> 10-Formyltetrahydrofolate + H+ (R01655, EC 3.5.4.9). Catalysed by methylenetetrahydrofolate dehydrogenase (NADP+) / methenyltetrahydrofolate cyclohydrolase: folD (V6C41_01405).
5,10-Methenyltetrahydrofolate <=> 5,10-Methylenetetrahydrofolate. 5,10-Methylenetetrahydrofolate + NADP+ <=> 5,10-Methenyltetrahydrofolate + NADPH (R01220, EC 1.5.1.5). Catalysed by methylenetetrahydrofolate dehydrogenase (NADP+) / methenyltetrahydrofolate cyclohydrolase: folD.
5,10-Methylenetetrahydrofolate <=> 5-Methyltetrahydrofolate. 5-Methyltetrahydrofolate + NAD+ <=> 5,10-Methylenetetrahydrofolate + NADH + H+ (R07168, EC 1.5.1.54). Catalysed by methylenetetrahydrofolate reductase (NADH): metF (V6C41_06855).
Cadaverine <=> 5-Aminopentanal. Cadaverine + 2-Oxoglutarate <=> 5-Aminopentanal + L-Glutamate (R12214, EC 2.6.1.82). Catalysed by putrescine aminotransferase: ygjG (V6C41_15885).
5-Aminopentanal <=> 5-Aminopentanoate. 5-Aminopentanal + NAD+ + H2O <=> 5-Aminopentanoate + NADH + H+ (R12215, EC 1.2.1.19). Catalysed by aminobutyraldehyde dehydrogenase: patD (V6C41_15880).
(2R)-3-Sulfolactate <=> 3-Sulfopyruvate. (2R)-3-Sulfolactate + NAD+ <=> 3-Sulfopyruvate + NADH + H+ (R07136, EC 1.1.1.37). Catalysed by malate dehydrogenase: mdh.
L-Ribulose 5-phosphate <=> D-Xylulose 5-phosphate (R05850, EC 5.1.3.4). Catalysed by L-ribulose-5-phosphate 4-epimerase: araD (V6C41_20480).
3-Oxopropanoate <=> Acetyl-CoA. 3-Oxopropanoate + CoA + NAD+ <=> Acetyl-CoA + CO2 + NADH + H+ (R00705, EC 1.2.1.18, 1.2.1.27). Catalysed by malonate-semialdehyde dehydrogenase (acetylating) / methylmalonate-semialdehyde dehydrogenase: V6C41_11790.
3-Oxopropanoate <=> Acetyl-CoA. 3-Oxopropanoate + CoA + NADP+ <=> Acetyl-CoA + CO2 + NADPH + H+ (R00706, EC 1.2.1.18). Catalysed by malonate-semialdehyde dehydrogenase (acetylating) / methylmalonate-semialdehyde dehydrogenase: V6C41_11790.
D-Fructose 6-phosphate <=> D-Fructose 1,6-bisphosphate. ATP + D-Fructose 6-phosphate <=> ADP + D-Fructose 1,6-bisphosphate (R00756, EC 2.7.1.11). Catalysed by 6-phosphofructokinase 1: pfkA (V6C41_07125).
Oxaloacetate <=> Phosphoenolpyruvate. ATP + Oxaloacetate <=> ADP + Phosphoenolpyruvate + CO2 (R00341, EC 4.1.1.49). Catalysed by phosphoenolpyruvate carboxykinase (ATP): pckA (V6C41_06225).
(S)-Malate <=> Pyruvate + CO2. (S)-Malate + NADP+ <=> Pyruvate + CO2 + NADPH + H+ (R00216, EC 1.1.1.40). Catalysed by malate dehydrogenase (oxaloacetate-decarboxylating)(NADP+): maeB (V6C41_11990).
Acetylene <=> Ethylene. Acetylene + Reduced ferredoxin + 2 H+ + ATP + H2O <=> Ethylene + Oxidized ferredoxin + ADP + Orthophosphate (R05496, EC 1.18.6.1). Catalysed by nitrogenase molybdenum-iron protein alpha chain: nifD (V6C41_05410); nitrogenase iron protein NifH: nifH (V6C41_05415); nitrogenase molybdenum-iron protein beta chain: nifK (V6C41_05405).
Glycolate <=> Glyoxylate. Glycolate + NADP+ <=> Glyoxylate + NADPH + H+ (R00465, EC 1.1.1.79). Catalysed by glyoxylate/hydroxypyruvate/2-ketogluconate reductase: ghrB.
(S)-Malate <=> Glyoxylate. (S)-Malate + CoA <=> Acetyl-CoA + H2O + Glyoxylate (R00472, EC 2.3.3.9). Catalysed by malate synthase: aceB (V6C41_05625).
Pyruvate <=> Phosphoenolpyruvate. ATP + Pyruvate <=> ADP + Phosphoenolpyruvate (R00200, EC 2.7.1.40). Catalysed by pyruvate kinase: pyk (V6C41_17975), pykF (V6C41_20650).
Pyruvate <=> Acetyl-CoA. Pyruvate + CoA + NAD+ <=> Acetyl-CoA + CO2 + NADH + H+ (R00209, EC 1.2.1.104). Catalysed by pyruvate dehydrogenase E1 component: aceE (V6C41_04515); dihydrolipoyl dehydrogenase: lpdA (V6C41_04505); pyruvate dehydrogenase E2 component (dihydrolipoyllysine-residue acetyltransferase): aceF (V6C41_04510).
Pyruvate <=> Acetyl-CoA. Acetyl-CoA + Formate <=> CoA + Pyruvate (R00212, EC 2.3.1.54). Catalysed by formate C-acetyltransferase: pflB (V6C41_17505).
Succinate semialdehyde <=> Succinate. Succinate semialdehyde + NAD+ + H2O <=> Succinate + NADH + H+ (R00713, EC 1.2.1.16). Catalysed by succinate-semialdehyde dehydrogenase / glutarate-semialdehyde dehydrogenase: V6C41_19705, V6C41_19795.
Succinate semialdehyde <=> Succinate. Succinate semialdehyde + NADP+ + H2O <=> Succinate + NADPH + H+ (R00714, EC 1.2.1.16, 1.2.1.79). Catalysed by succinate-semialdehyde dehydrogenase / glutarate-semialdehyde dehydrogenase: V6C41_19705, V6C41_19795.
L-Glutamate <=> L-Glutamine. 2 L-Glutamate + NADP+ <=> L-Glutamine + 2-Oxoglutarate + NADPH + H+ (R00114, EC 1.4.1.13). Catalysed by glutamate synthase (NADPH) large chain: gltB; glutamate synthase (NADPH) small chain: V6C41_09925.
2-Oxoglutarate <=> Succinyl-CoA. 2-Oxoglutarate + CoA + NAD+ <=> Succinyl-CoA + CO2 + NADH + H+ (R08549, EC 1.2.1.105). Catalysed by 2-oxoglutarate dehydrogenase E1 component: sucA (V6C41_14215); dihydrolipoyl dehydrogenase: lpdA; 2-oxoglutarate dehydrogenase E2 component (dihydrolipoamide succinyltransferase): odhB (V6C41_14220).
4-Aminobutanoate <=> Succinate semialdehyde. 4-Aminobutanoate + 2-Oxoglutarate <=> Succinate semialdehyde + L-Glutamate (R01648, EC 2.6.1.19). Catalysed by 4-aminobutyrate aminotransferase: V6C41_19710.
L-Glutamate <=> L-Glutamyl-tRNA(Glu). tRNA(Glu) + L-Glutamate + ATP <=> L-Glutamyl-tRNA(Glu) + Diphosphate + AMP (R05578, EC 6.1.1.17). Catalysed by glutamyl-tRNA synthetase: gltX (V6C41_02235).
L-Glutamyl-tRNA(Glu) <=> (S)-4-Amino-5-oxopentanoate. L-Glutamyl-tRNA(Glu) + NADPH + H+ <=> (S)-4-Amino-5-oxopentanoate + tRNA(Glu) + NADP+ (R04109, EC 1.2.1.70). Catalysed by glutamyl-tRNA reductase: hemA (V6C41_18810).
(S)-4-Amino-5-oxopentanoate <=> 5-Aminolevulinate. 5-Aminolevulinate <=> (S)-4-Amino-5-oxopentanoate (R02272, EC 5.4.3.8). Catalysed by glutamate-1-semialdehyde 2,1-aminomutase: hemL (V6C41_02320).
5-Aminolevulinate <=> Porphobilinogen. 2 5-Aminolevulinate <=> Porphobilinogen + 2 H2O (R00036, EC 4.2.1.24). Catalysed by porphobilinogen synthase: hemB (V6C41_07990).
Porphobilinogen <=> Hydroxymethylbilane. 4 Porphobilinogen + H2O <=> Hydroxymethylbilane + 4 Ammonia (R00084, EC 2.5.1.61). Catalysed by hydroxymethylbilane synthase: hemC (V6C41_06525).
